One subsystem of SRR9220176.asm1 (Gibbons-Lab/2021_microbiome_course_data), a genome-scale metabolic model of an organism or community that the file does not name: 7 reactions and 1 gene.
The model file names no subsystems; reactions are grouped by the subsystem or pathway that their identifiers have in BiGG, VMH, KEGG or MetaCyc, so a group may be only a fragment of its pathway.

1. Hydrolysis of galactomannan
   Galactomannan(n=4 repeat units mannose, alpha-1,4 man) + 3 H2O → D-Galactose + 3 D-Mannose  (cytosol)
   Genes: k141_360_4

2. Hydrolysis of galactomannan
   Galactomannan(n=6 repeat units mannose, alpha-1,4 man) + 5 H2O → 2 D-Galactose + 4 D-Mannose  (cytosol)
   Genes: k141_360_4

3. Hydrolysis of glucomannan
   Glucomannan (n=4 repeat units, glc beta-1,4 man) + 3 H2O → D-Glucose + 3 D-Mannose  (cytosol)
   Genes: k141_360_4

4. Hydrolysis of glucomannan
   Glucomannan (n=6 repeat units, glc beta-1,4 man) + 5 H2O → 2 D-Glucose + 4 D-Mannose  (cytosol)
   Genes: k141_360_4

5. Mannase
   H2O + Mannotetraose → D-Mannose + Mannotriose (beta-1,4)  (cytosol)
   Genes: k141_360_4

6. Mannase
   H2O + Mannotriose (beta-1,4) → D-Mannose + Mannobiose (beta-1,4)  (cytosol)
   Genes: k141_360_4

7. Mannase
   H2O + Mannobiose (beta-1,4) → 2 D-Mannose  (cytosol)
   Genes: k141_360_4

Subsystem: Mannan Metabolism